# De Novo Triacylglycerol Biosynthesis TG(14:0/22:2(13Z,16Z)/24:0) (SMP0064314, PW065324)

Organism: Mus musculus
Category: Metabolic
Propagated by homology from PW017561

## Description
A triglyceride (TG, triacylglycerol, TAG, or triacylglyceride) is an ester derived from glycerol and three fatty acids. Triglycerides are the main constituents of body fat in humans and other animals, as well as vegetable fat. They are also present in the blood to enable the bidirectional transference of adipose fat and blood glucose from the liver, and are a major component of human skin oils (Wikipedia). De novo biosynthesis of triglycerides is also known as the phosphatidic acid pathway, and it is mainly associated with the liver and adipose tissue. All membrane-localized enzymes are coloured dark green in the image. First, dihydroxyacetone phosphate (or glycerone phosphate) from glycolysis is used by the cytosolic enzyme glycerol-3-phosphate dehydrogenase [NAD(+)] to synthesize sn-glycerol 3-phosphate. Second, the mitochondrial outer membrane enzyme glycerol-3-phosphate acyltransferase esterifies an acyl-group to the sn-1 position of sn-glycerol 3-phosphate to form 1-acyl-sn-glycerol 3-phosphate (lysophosphatidic acid or LPA). The next three steps are localized to the endoplasmic reticulum membrane. The enzyme 1-acyl-sn-glycerol-3-phosphate acyltransferase converts LPA into phosphatidic acid (1,2-diacyl-sn-glycerol 3-phosphate) by esterifying an acyl-group to the sn-2 position of the glycerol backbone. Next, magnesium-dependent phosphatidate phosphatase catalyzes the conversion of phosphatidic acid into diacylglycerol. Last, the enzyme diacylglycerol O-acyltransferase synthesizes triacylglycerol from diacylglycerol and a fatty acyl-CoA.

## Reactions
1. NADH + Dihydroxyacetone phosphate + Hydrogen Ion => NAD + Glycerol 3-phosphate; enzyme: Glycerol-3-phosphate dehydrogenase [NAD(+)], cytoplasmic (Gpd1)
2. Tetradecanoyl-CoA + Glycerol 3-phosphate => Coenzyme A + LPA(14:0/0:0); enzyme: Glycerol-3-phosphate acyltransferase 1, mitochondrial (Gpam)
3. Transport: LPA(14:0/0:0) [Mitochondrial Outer Membrane] => LPA(14:0/0:0) [Endoplasmic Reticulum Membrane]
4. LPA(14:0/0:0) + Docosadienoyl-CoA => Coenzyme A + PA(14:0/22:2(13Z,16Z)); enzyme: 1-acyl-sn-glycerol-3-phosphate acyltransferase beta (Agpat2)
5. Water + PA(14:0/22:2(13Z,16Z)) => Phosphate + DG(14:0/22:2(13Z,16Z)/0:0); enzyme: Phosphatidate phosphatase LPIN1 (Lpin1)
6. Tetracosanoyl-CoA + DG(14:0/22:2(13Z,16Z)/0:0) => Coenzyme A + TG(14:0/22:2(13Z,16Z)/24:0); enzyme: Diacylglycerol O-acyltransferase 1 (Dgat1)

## Linked pathways
Glycolysis via Dihydroxyacetone phosphate

## Proteins
Diacylglycerol O-acyltransferase 1 (Dgat1, Q9Z2A7); Glycerol-3-phosphate acyltransferase 1, mitochondrial (Gpam, Q61586); Phosphatidate phosphatase LPIN1 (Lpin1, Q91ZP3); 1-acyl-sn-glycerol-3-phosphate acyltransferase beta (Agpat2, Q8K3K7); Glycerol-3-phosphate dehydrogenase [NAD(+)], cytoplasmic (Gpd1, P13707)

## Metabolites
Coenzyme A; DG(14:0/22:2(13Z,16Z)/0:0); Dihydroxyacetone phosphate; Docosadienoyl-CoA; Glycerol 3-phosphate; Hydrogen Ion; LPA(14:0/0:0); NAD; NADH; PA(14:0/22:2(13Z,16Z)); Phosphate; TG(14:0/22:2(13Z,16Z)/24:0); Tetracosanoyl-CoA; Tetradecanoyl-CoA; Water

## References
PMID 8944226